A KEGG organism pathway
Organism: Campylobacter jejuni subsp. jejuni 00-1597 (Prokaryotes > Bacteria > Campylobacterota > Campylobacter)
Genes are placed on KEGG's reference pathway by orthology. The organism may not use every step.

[Reactions]
- beta-Alanine => Pantothenate. ATP + (R)-Pantoate + beta-Alanine <=> AMP + Diphosphate + Pantothenate (R02473, EC 6.3.2.1). Catalysed by pantoate--beta-alanine ligase: PJ17_01440.
- L-Aspartate => beta-Alanine. L-Aspartate <=> beta-Alanine + CO2 (R00489, EC 4.1.1.11). Catalysed by aspartate 1-decarboxylase: PJ17_01435.

This pathway is beta-Alanine metabolism - Campylobacter jejuni subsp. jejuni 00-1597.
KEGG pathway cjl00410
Class: Metabolism > Metabolism of other amino acids
